A KEGG organism pathway
Organism: Methanosarcina sp. Kolksee (Prokaryotes > Archaea > Methanobacteriota > Methanosarcina)
Projected from a reference pathway through KEGG orthologs, so not all of it need apply to this organism.

## Reactions
  D-Alanine => D-Alanyl-D-alanine. ATP + 2 D-Alanine <=> ADP + Orthophosphate + D-Alanyl-D-alanine (R01150, EC 6.3.2.4). Catalysed by D-alanine-D-alanine ligase: MSKOL_2852.
  D-Glutamine => D-Glutamate. D-Glutamine + H2O <=> D-Glutamate + Ammonia (R01579, EC 3.5.1.2). Catalysed by phosphoribosylformylglycinamidine synthase subunit PurQ / glutaminase: MSKOL_2238.
  meso-2,6-Diaminoheptanedioate => L-Lysine. meso-2,6-Diaminoheptanedioate <=> L-Lysine + CO2 (R00451, EC 4.1.1.20). Catalysed by diaminopimelate decarboxylase: MSKOL_2579.

Name of this pathway: D-Amino acid metabolism - Methanosarcina sp. Kolksee
KEGG pathway mek00470
Class: Metabolism > Metabolism of other amino acids
